phe_o2 (SBRG/MetPath): Murein Recycling
Organism: Escherichia coli str. K-12 substr. MG1655
38 reactions and 29 genes.

reaction | equation | compartment | EC | gene rule | PMID
ALAALAD: D-alanine-D-alanine dipeptidase | D-Alanyl-D-alanine + H2O => 2 D-Alanine | cytosol | 3.4.13.22 | ddpX | -
MDDEP2pp: Murein D,D-endopeptidase (murein3px4p) (periplasm) | H2O + Two disacharide linked murein units, tripeptide crosslinked tetrapeptide (A2pm->D-ala) (middle of chain) => Two linked disacharide tetrapeptide and tripeptide murein units (uncrosslinked, middle of chain) | periplasm | - | dacB or mepA or pbpG | -
MLTGY2pp: Murein lytic transglycosylase (murein4p3p) (periplasm) | Two linked disacharide tetrapeptide and tripeptide murein units (uncrosslinked, middle of chain) => N-Acetyl-D-glucosamine(anhydrous)N-Acetylmuramyl-tripeptide + N-Acetyl-D-glucosamine(anhydrous)N-Acetylmuramyl-tetrapeptide | periplasm | - | emtA or mltF or mltC or slt or mltA or mltB | -
AGM3PApp: N-Acetyl-D-glucosamine(anhydrous)N-Acetylmuramyl-tripeptide amidase (periplasm) | N-Acetyl-D-glucosamine(anhydrous)N-Acetylmuramyl-tripeptide + H2O => L-alanine-D-glutamate-meso-2,6-diaminoheptanedioate + N-Acetyl-D-glucosamine(anhydrous)N-Acetylmuramic acid | periplasm | - | amiA or amiC or amiB | -
3PEPTabcpp: Tripeptide (LalaDgluMdap) transport via ABC system (periplasm) | ATP [cytosol] + H2O [cytosol] + L-alanine-D-glutamate-meso-2,6-diaminoheptanedioate [periplasm] => L-alanine-D-glutamate-meso-2,6-diaminoheptanedioate [cytosol] + ADP [cytosol] + H+ [cytosol] + Phosphate [cytosol] | several | - | mppA and oppB and oppC and oppD and oppF | -
LADGMDH: L-alanyl-gamma-D-glutamyl-meso-diaminopimelate hydrolase | L-alanine-D-glutamate-meso-2,6-diaminoheptanedioate + H2O => Meso-2,6-Diaminoheptanedioate + L-alanine-D-glutamate | cytosol | - | mpaA | -
ALAGLUE: L-alanyl-gamma-glutamate epimerase | L-alanine-D-glutamate <=> L-alanine-L-glutamate | cytosol | 5.1.1.20 | ycjG | -
LALGP: L-alanyl-gamma-L-glutamate peptidase | L-alanine-L-glutamate + H2O => L-Alanine + L-Glutamate | cytosol | 3.4.13.18 | pepD | -
UM3PL: UDP-N-acetylmuramate:L-alanyl-gamma-D-glutamyl-meso-diaminopimelate ligase | L-alanine-D-glutamate-meso-2,6-diaminoheptanedioate + ATP + UDP-N-acetylmuramate => ADP + H+ + Phosphate + UDP-N-acetylmuramoyl-L-alanyl-D-gamma-glutamyl-meso-2,6-diaminopimelate | cytosol | - | mpl | -
AGMt2pp: GlcNAc-anhMurNAc transport in via proton symport (periplasm) | N-Acetyl-D-glucosamine(anhydrous)N-Acetylmuramic acid [periplasm] + H+ [periplasm] => N-Acetyl-D-glucosamine(anhydrous)N-Acetylmuramic acid [cytosol] + H+ [cytosol] | several | - | ampG | -
AGMH: N-Acetyl-D-glucosamine(anhydrous)N-Acetylmuramyl beta -1,4-N-acetylglucosaminidase | N-Acetyl-D-glucosamine(anhydrous)N-Acetylmuramic acid + H2O => N-Acetyl-D-glucosamine + 1,6-anhydrous-N-Acetylmuramate | cytosol | - | nagZ | -
ACGAMK: N-acetylglucosamine kinase | N-Acetyl-D-glucosamine + ATP => N-Acetyl-D-glucosamine 6-phosphate + ADP + H+ | cytosol | 2.7.1.59 | nagK | -
ANHMK: 1,6-anhydrous-N-Acetylmuramate kinase | 1,6-anhydrous-N-Acetylmuramate + ATP + H2O => N-acetylmuramate 6-phosphate + ADP + H+ | cytosol | - | anmK | -
AGM3Pt2pp: GlcNAc-anhMurNAc tripeptide transport in via proton symport (periplasm) | N-Acetyl-D-glucosamine(anhydrous)N-Acetylmuramyl-tripeptide [periplasm] + H+ [periplasm] => N-Acetyl-D-glucosamine(anhydrous)N-Acetylmuramyl-tripeptide [cytosol] + H+ [cytosol] | several | - | ampG | -
AGM3PA: N-Acetyl-D-glucosamine(anhydrous)N-Acetylmuramyl-tripeptide amidase | N-Acetyl-D-glucosamine(anhydrous)N-Acetylmuramyl-tripeptide + H2O => L-alanine-D-glutamate-meso-2,6-diaminoheptanedioate + N-Acetyl-D-glucosamine(anhydrous)N-Acetylmuramic acid | cytosol | - | ampD | -
AGM3PH: N-Acetyl-D-glucosamine(anhydrous)N-Acetylmuramyl-tripeptide beta -1,4-N-acetylglucosaminidase | N-Acetyl-D-glucosamine(anhydrous)N-Acetylmuramyl-tripeptide + H2O => N-Acetyl-D-glucosamine + 1,6-anhydrous-N-Acetylmuramyl-tripeptide | cytosol | - | nagZ | -
AM3PA: Anhydrous-N-Acetylmuramyl-tripeptide amidase | 1,6-anhydrous-N-Acetylmuramyl-tripeptide + H2O => L-alanine-D-glutamate-meso-2,6-diaminoheptanedioate + 1,6-anhydrous-N-Acetylmuramate | cytosol | - | ampD | -
AGM4PApp: N-Acetyl-D-glucosamine(anhydrous)N-Acetylmuramyl-tetrapeptide amidase (periplasm) | N-Acetyl-D-glucosamine(anhydrous)N-Acetylmuramyl-tetrapeptide + H2O => L-alanine-D-glutamate-meso-2,6-diaminoheptanedioate-D-alanine + N-Acetyl-D-glucosamine(anhydrous)N-Acetylmuramic acid | periplasm | - | amiA or amiC or amiB | -
4PCPpp: Tetrapeptide L,D-carboxypeptidase (periplasm) | L-alanine-D-glutamate-meso-2,6-diaminoheptanedioate-D-alanine + H2O => L-alanine-D-glutamate-meso-2,6-diaminoheptanedioate + D-Alanine | periplasm | - | - | -
4PEPTabcpp: Tetrapeptide (LalaDgluMdapDala) transport via ABC system (periplasm) | ATP [cytosol] + H2O [cytosol] + L-alanine-D-glutamate-meso-2,6-diaminoheptanedioate-D-alanine [periplasm] => L-alanine-D-glutamate-meso-2,6-diaminoheptanedioate-D-alanine [cytosol] + ADP [cytosol] + H+ [cytosol] + Phosphate [cytosol] | several | - | oppA and oppB and oppC and oppD and oppF | -
4PCP: Tetrapeptide L,D-carboxypeptidase | L-alanine-D-glutamate-meso-2,6-diaminoheptanedioate-D-alanine + H2O => L-alanine-D-glutamate-meso-2,6-diaminoheptanedioate + D-Alanine | cytosol | - | ldcA | -
UM4PL: UDP-N-acetylmuramate:L-alanyl-gamma-D-glutamyl-meso-diaminopimelate-D-alanine ligase | L-alanine-D-glutamate-meso-2,6-diaminoheptanedioate-D-alanine + ATP + UDP-N-acetylmuramate => ADP + H+ + Phosphate + UDP-N-acetylmuramoyl-L-alanyl-D-gamma-glutamyl-meso-2,6-diaminopimelate-D-alanine | cytosol | - | mpl | -
UM4PCP: UDP-N-acetylmuramoyl-L-alanyl-D-gamma-glutamyl-meso-2,6-diaminopimelate-D-alanine L,D-carboxypeptidase | H2O + UDP-N-acetylmuramoyl-L-alanyl-D-gamma-glutamyl-meso-2,6-diaminopimelate-D-alanine => D-Alanine + UDP-N-acetylmuramoyl-L-alanyl-D-gamma-glutamyl-meso-2,6-diaminopimelate | cytosol | - | ldcA | -
AGM4PCPpp: N-Acetyl-D-glucosamine(anhydrous)N-Acetylmuramyl-tetrapeptide L,D-carboxypeptidase (periplasmic) | N-Acetyl-D-glucosamine(anhydrous)N-Acetylmuramyl-tetrapeptide + H2O => D-Alanine + N-Acetyl-D-glucosamine(anhydrous)N-Acetylmuramyl-tripeptide | periplasm | - | - | -
AGM4Pt2pp: GlcNAc-anhMurNAc tetrapeptide transport in via proton symport (periplasm) | N-Acetyl-D-glucosamine(anhydrous)N-Acetylmuramyl-tetrapeptide [periplasm] + H+ [periplasm] => N-Acetyl-D-glucosamine(anhydrous)N-Acetylmuramyl-tetrapeptide [cytosol] + H+ [cytosol] | several | - | ampG | -
AGM4PA: N-Acetyl-D-glucosamine(anhydrous)N-Acetylmuramyl-tetrapeptide amidase | N-Acetyl-D-glucosamine(anhydrous)N-Acetylmuramyl-tetrapeptide + H2O => L-alanine-D-glutamate-meso-2,6-diaminoheptanedioate-D-alanine + N-Acetyl-D-glucosamine(anhydrous)N-Acetylmuramic acid | cytosol | - | ampD | -
AGM4PCP: N-Acetyl-D-glucosamine(anhydrous)N-Acetylmuramyl-tetrapeptide L,D-carboxypeptidase | N-Acetyl-D-glucosamine(anhydrous)N-Acetylmuramyl-tetrapeptide + H2O => D-Alanine + N-Acetyl-D-glucosamine(anhydrous)N-Acetylmuramyl-tripeptide | cytosol | - | ldcA | -
AGM4PH: N-Acetyl-D-glucosamine(anhydrous)N-Acetylmuramyl-tetrapeptide beta -1,4-N-acetylglucosaminidase | N-Acetyl-D-glucosamine(anhydrous)N-Acetylmuramyl-tetrapeptide + H2O => N-Acetyl-D-glucosamine + 1,6-anhydrous-N-Acetylmuramyl-tetrapeptide | cytosol | - | nagZ | -
AM4PA: Anhydrous-N-Acetylmuramyl-tetrapeptide amidase | 1,6-anhydrous-N-Acetylmuramyl-tetrapeptide + H2O => L-alanine-D-glutamate-meso-2,6-diaminoheptanedioate-D-alanine + 1,6-anhydrous-N-Acetylmuramate | cytosol | - | ampD | -
AM4PCP: Anhydrous-N-Acetylmuramyl-tetrapeptide L,D-carboxypeptidase | 1,6-anhydrous-N-Acetylmuramyl-tetrapeptide + H2O => D-Alanine + 1,6-anhydrous-N-Acetylmuramyl-tripeptide | cytosol | - | ldcA | -
MDDEP3pp: Murein D,D-endopeptidase (murein5px4p) (periplasm) | H2O + Two disacharide linked murein units, pentapeptide crosslinked tetrapeptide (A2pm->D-ala) (middle of chain) => Two linked disacharide pentapeptide and tetrapeptide murein units (uncrosslinked, middle of chain) | periplasm | - | dacB or mepA or pbpG | -
MDDEP4pp: Murein D,D-endopeptidase (murein4px4px4p) (periplasm) | H2O + Three disacharide linked murein units (tetrapeptide crosslinked tetrapeptide (A2pm->D-ala) & tetrapeptide corsslinked tetrapeptide (A2pm->D-ala)) (middle of chain) => Three disacharide linked murein units (tetrapeptide crosslinked tetrapeptide (A2pm->D-ala), one uncrosslinked tetrapaptide) (middle of chain) | periplasm | - | dacB or mepA or pbpG | -
MLTGY4pp: Murein lytic transglycosylase (murein4px4p4p) (periplasm) | Three disacharide linked murein units (tetrapeptide crosslinked tetrapeptide (A2pm->D-ala), one uncrosslinked tetrapaptide) (middle of chain) => N-Acetyl-D-glucosamine(anhydrous)N-Acetylmuramyl-tetrapeptide + Two disacharide linked murein units, tetrapeptide corsslinked tetrapeptide (A2pm->D-ala) (middle of chain) | periplasm | - | mltB or emtA or mltC or mltF or slt or mltA | -
MDDEP1pp: Murein D,D-endopeptidase (murein4px4p) (periplasm) | H2O + Two disacharide linked murein units, tetrapeptide corsslinked tetrapeptide (A2pm->D-ala) (middle of chain) => Two linked disacharide tetrapeptide murein units (uncrosslinked, middle of chain) | periplasm | - | dacB or mepA or pbpG | -
MLTGY1pp: Murein lytic transglycosylase (murein4p4p) (periplasm) | Two linked disacharide tetrapeptide murein units (uncrosslinked, middle of chain) => 2 N-Acetyl-D-glucosamine(anhydrous)N-Acetylmuramyl-tetrapeptide | periplasm | - | mltF or mltC or slt or mltA or mltB or emtA | -
MLDEP1pp: Murein L,D-endopeptidase (murein3px3p) (periplasm) | H2O + Two disacharide linked murein units, tripeptide crosslinked tripeptide (A2pm->A2pm) (middle of chain) => Two linked disacharide tripeptide murein units (uncrosslinked, middle of chain) | periplasm | - | - | -
MLTGY3pp: Murein lytic transglycosylase (murein3p3p) (periplasm) | Two linked disacharide tripeptide murein units (uncrosslinked, middle of chain) => 2 N-Acetyl-D-glucosamine(anhydrous)N-Acetylmuramyl-tripeptide | periplasm | - | emtA or mltC or mltF or slt or mltA or mltB | -
MLDEP2pp: Murein L,D-endopeptidase (murein5px3p) (periplasm) | H2O + Two disacharide linked murein units, pentapeptide corsslinked tripeptide (A2pm->A2pm) (middle of chain) => Two linked disacharide pentapeptide and tripeptide murein units (uncrosslinked, middle of chain) | periplasm | - | - | -

Genes: mppA, oppB, oppC, oppD, oppF, ldcA, oppA, nagK, ampD, amiA, amiC, amiB, nagZ, ampG, ddpX, ycjG, anmK, mpaA, pepD, dacB, mepA, pbpG, mltF, mltC, slt, mltA, mltB, emtA, mpl